Fatty acid degradation - Pseudomonas aeruginosa NCGM2.S1
KEGG pathway pnc00071
Organism: Pseudomonas aeruginosa NCGM2.S1 (Prokaryotes > Bacteria > other Gammaproteobacteria > Pseudomonas)
The steps and any description are KEGG's general ones. This genome's genes are matched to them by orthology.
Class: Metabolism > Lipid metabolism

beta-Oxidation (module M00087, complete in this genome)
1) Palmitoyl-CoA => trans-Hexadec-2-enoyl-CoA. Palmitoyl-CoA + FAD <=> trans-Hexadec-2-enoyl-CoA + FADH2 (R01279, EC 1.3.8.7, 1.3.8.8, 1.3.99.-). Catalysed by acyl-CoA dehydrogenase: NCGM2_0521, NCGM2_0539, NCGM2_1657, NCGM2_2422, NCGM2_3206, NCGM2_3558; long-chain-acyl-CoA dehydrogenase: NCGM2_1168, lcaD (NCGM2_2061); acyl-CoA dehydrogenase: fadE (NCGM2_3909).
2) trans-Hexadec-2-enoyl-CoA <=> (S)-3-Hydroxyhexadecanoyl-CoA. (S)-3-Hydroxyhexadecanoyl-CoA <=> trans-Hexadec-2-enoyl-CoA + H2O (R04738, EC 4.2.1.17). Catalysed by enoyl-CoA hydratase: NCGM2_2520, fadB (NCGM2_4721); 3-hydroxyacyl-CoA dehydrogenase / enoyl-CoA hydratase / 3-hydroxybutyryl-CoA epimerase: fadB (NCGM2_2637); 3-hydroxyacyl-CoA dehydrogenase / enoyl-CoA hydratase / 3-hydroxybutyryl-CoA epimerase / enoyl-CoA isomerase: fadB (NCGM2_4129).
3) (S)-3-Hydroxyhexadecanoyl-CoA <=> 3-Oxopalmitoyl-CoA. (S)-3-Hydroxyhexadecanoyl-CoA + NAD+ <=> 3-Oxopalmitoyl-CoA + NADH + H+ (R04737, EC 1.1.1.35). Catalysed by 3-hydroxyacyl-CoA dehydrogenase / enoyl-CoA hydratase / 3-hydroxybutyryl-CoA epimerase: fadB; 3-hydroxyacyl-CoA dehydrogenase / enoyl-CoA hydratase / 3-hydroxybutyryl-CoA epimerase / enoyl-CoA isomerase: fadB.
4) 3-Oxopalmitoyl-CoA <=> Tetradecanoyl-CoA + Acetyl-CoA. Tetradecanoyl-CoA + Acetyl-CoA <=> CoA + 3-Oxopalmitoyl-CoA (R03991, EC 2.3.1.16). Catalysed by acetyl-CoA acyltransferase: phaA (NCGM2_4052), fadA (NCGM2_4128), NCGM2_4592.
5) Tetradecanoyl-CoA => trans-Tetradec-2-enoyl-CoA. Tetradecanoyl-CoA + FAD <=> trans-Tetradec-2-enoyl-CoA + FADH2 (R03990, EC 1.3.8.7, 1.3.8.8, 1.3.99.-). Catalysed by acyl-CoA dehydrogenase: NCGM2_0521, NCGM2_0539, NCGM2_1657, NCGM2_2422, NCGM2_3206, NCGM2_3558; long-chain-acyl-CoA dehydrogenase: NCGM2_1168, lcaD; acyl-CoA dehydrogenase: fadE.
6) trans-Tetradec-2-enoyl-CoA <=> (S)-3-Hydroxytetradecanoyl-CoA. (S)-3-Hydroxytetradecanoyl-CoA <=> trans-Tetradec-2-enoyl-CoA + H2O (R04740, EC 4.2.1.17). Catalysed by enoyl-CoA hydratase: NCGM2_2520, fadB; 3-hydroxyacyl-CoA dehydrogenase / enoyl-CoA hydratase / 3-hydroxybutyryl-CoA epimerase: fadB; 3-hydroxyacyl-CoA dehydrogenase / enoyl-CoA hydratase / 3-hydroxybutyryl-CoA epimerase / enoyl-CoA isomerase: fadB.
7) (S)-3-Hydroxytetradecanoyl-CoA <=> 3-Oxotetradecanoyl-CoA. (S)-3-Hydroxytetradecanoyl-CoA + NAD+ <=> 3-Oxotetradecanoyl-CoA + NADH (R04739, EC 1.1.1.35). Catalysed by 3-hydroxyacyl-CoA dehydrogenase / enoyl-CoA hydratase / 3-hydroxybutyryl-CoA epimerase: fadB; 3-hydroxyacyl-CoA dehydrogenase / enoyl-CoA hydratase / 3-hydroxybutyryl-CoA epimerase / enoyl-CoA isomerase: fadB.
8) 3-Oxotetradecanoyl-CoA <=> Lauroyl-CoA + Acetyl-CoA. Lauroyl-CoA + Acetyl-CoA <=> CoA + 3-Oxotetradecanoyl-CoA (R03858, EC 2.3.1.16). Catalysed by acetyl-CoA acyltransferase: phaA, fadA, NCGM2_4592.
9) Lauroyl-CoA => 2-trans-Dodecenoyl-CoA. Lauroyl-CoA + FAD <=> 2-trans-Dodecenoyl-CoA + FADH2 (R03857, EC 1.3.8.7, 1.3.8.8, 1.3.99.-). Catalysed by acyl-CoA dehydrogenase: NCGM2_0521, NCGM2_0539, NCGM2_1657, NCGM2_2422, NCGM2_3206, NCGM2_3558; long-chain-acyl-CoA dehydrogenase: NCGM2_1168, lcaD; acyl-CoA dehydrogenase: fadE.
10) 2-trans-Dodecenoyl-CoA <=> (S)-3-Hydroxydodecanoyl-CoA. (S)-3-Hydroxydodecanoyl-CoA <=> 2-trans-Dodecenoyl-CoA + H2O (R04170, EC 4.2.1.17). Catalysed by enoyl-CoA hydratase: NCGM2_2520, fadB; 3-hydroxyacyl-CoA dehydrogenase / enoyl-CoA hydratase / 3-hydroxybutyryl-CoA epimerase: fadB; 3-hydroxyacyl-CoA dehydrogenase / enoyl-CoA hydratase / 3-hydroxybutyryl-CoA epimerase / enoyl-CoA isomerase: fadB.
11) (S)-3-Hydroxydodecanoyl-CoA <=> 3-Oxododecanoyl-CoA. (S)-3-Hydroxydodecanoyl-CoA + NAD+ <=> 3-Oxododecanoyl-CoA + NADH + H+ (R04741, EC 1.1.1.35). Catalysed by 3-hydroxyacyl-CoA dehydrogenase / enoyl-CoA hydratase / 3-hydroxybutyryl-CoA epimerase: fadB; 3-hydroxyacyl-CoA dehydrogenase / enoyl-CoA hydratase / 3-hydroxybutyryl-CoA epimerase / enoyl-CoA isomerase: fadB.
12) 3-Oxododecanoyl-CoA <=> Decanoyl-CoA + Acetyl-CoA. Decanoyl-CoA + Acetyl-CoA <=> CoA + 3-Oxododecanoyl-CoA (R04742, EC 2.3.1.16). Catalysed by acetyl-CoA acyltransferase: phaA, fadA, NCGM2_4592.
13) Decanoyl-CoA => trans-Dec-2-enoyl-CoA. Decanoyl-CoA + FAD <=> trans-Dec-2-enoyl-CoA + FADH2 (R04754, EC 1.3.8.7, 1.3.8.8, 1.3.99.-). Catalysed by acyl-CoA dehydrogenase: NCGM2_0521, NCGM2_0539, NCGM2_1657, NCGM2_2422, NCGM2_3206, NCGM2_3558; long-chain-acyl-CoA dehydrogenase: NCGM2_1168, lcaD; acyl-CoA dehydrogenase: fadE.
14) trans-Dec-2-enoyl-CoA <=> (S)-Hydroxydecanoyl-CoA. (S)-Hydroxydecanoyl-CoA <=> trans-Dec-2-enoyl-CoA + H2O (R04744, EC 4.2.1.17). Catalysed by enoyl-CoA hydratase: NCGM2_2520, fadB; 3-hydroxyacyl-CoA dehydrogenase / enoyl-CoA hydratase / 3-hydroxybutyryl-CoA epimerase: fadB; 3-hydroxyacyl-CoA dehydrogenase / enoyl-CoA hydratase / 3-hydroxybutyryl-CoA epimerase / enoyl-CoA isomerase: fadB.
15) (S)-Hydroxydecanoyl-CoA <=> 3-Oxodecanoyl-CoA. Reaction R04743. No gene is listed for this step.
16) 3-Oxodecanoyl-CoA <=> Octanoyl-CoA + Acetyl-CoA. Octanoyl-CoA + Acetyl-CoA <=> CoA + 3-Oxodecanoyl-CoA (R03778, EC 2.3.1.16). Catalysed by acetyl-CoA acyltransferase: phaA, fadA, NCGM2_4592.
17) Octanoyl-CoA => trans-Oct-2-enoyl-CoA. Octanoyl-CoA + FAD <=> trans-Oct-2-enoyl-CoA + FADH2 (R03777, EC 1.3.8.7, 1.3.8.8, 1.3.99.-). Catalysed by acyl-CoA dehydrogenase: NCGM2_0521, NCGM2_0539, NCGM2_1657, NCGM2_2422, NCGM2_3206, NCGM2_3558; long-chain-acyl-CoA dehydrogenase: NCGM2_1168, lcaD; acyl-CoA dehydrogenase: fadE.
18) trans-Oct-2-enoyl-CoA <=> (S)-3-Hydroxyoctanoyl-CoA. (S)-3-Hydroxyoctanoyl-CoA <=> trans-Oct-2-enoyl-CoA + H2O (R04746, EC 4.2.1.17). Catalysed by enoyl-CoA hydratase: NCGM2_2520, fadB; 3-hydroxyacyl-CoA dehydrogenase / enoyl-CoA hydratase / 3-hydroxybutyryl-CoA epimerase: fadB; 3-hydroxyacyl-CoA dehydrogenase / enoyl-CoA hydratase / 3-hydroxybutyryl-CoA epimerase / enoyl-CoA isomerase: fadB.
19) (S)-3-Hydroxyoctanoyl-CoA <=> 3-Oxooctanoyl-CoA. (S)-3-Hydroxyoctanoyl-CoA + NAD+ <=> 3-Oxooctanoyl-CoA + NADH + H+ (R04745, EC 1.1.1.35). Catalysed by 3-hydroxyacyl-CoA dehydrogenase / enoyl-CoA hydratase / 3-hydroxybutyryl-CoA epimerase: fadB; 3-hydroxyacyl-CoA dehydrogenase / enoyl-CoA hydratase / 3-hydroxybutyryl-CoA epimerase / enoyl-CoA isomerase: fadB.
20) 3-Oxooctanoyl-CoA <=> Hexanoyl-CoA + Acetyl-CoA. Hexanoyl-CoA + Acetyl-CoA <=> CoA + 3-Oxooctanoyl-CoA (R04747, EC 2.3.1.16). Catalysed by acetyl-CoA acyltransferase: phaA, fadA, NCGM2_4592.
21) Hexanoyl-CoA => trans-Hex-2-enoyl-CoA. Hexanoyl-CoA + FAD <=> trans-Hex-2-enoyl-CoA + FADH2 (R04751, EC 1.3.8.1, 1.3.8.7, 1.3.8.8, 1.3.99.-). Catalysed by butyryl-CoA dehydrogenase: acdA (NCGM2_3560); acyl-CoA dehydrogenase: NCGM2_0521, NCGM2_0539, NCGM2_1657, NCGM2_2422, NCGM2_3206, NCGM2_3558; long-chain-acyl-CoA dehydrogenase: NCGM2_1168, lcaD; acyl-CoA dehydrogenase: fadE.
22) trans-Hex-2-enoyl-CoA <=> (S)-Hydroxyhexanoyl-CoA. (S)-Hydroxyhexanoyl-CoA <=> trans-Hex-2-enoyl-CoA + H2O (R04749, EC 4.2.1.17). Catalysed by enoyl-CoA hydratase: NCGM2_2520, fadB; 3-hydroxyacyl-CoA dehydrogenase / enoyl-CoA hydratase / 3-hydroxybutyryl-CoA epimerase: fadB; 3-hydroxyacyl-CoA dehydrogenase / enoyl-CoA hydratase / 3-hydroxybutyryl-CoA epimerase / enoyl-CoA isomerase: fadB.
23) (S)-Hydroxyhexanoyl-CoA <=> 3-Oxohexanoyl-CoA. (S)-Hydroxyhexanoyl-CoA + NAD+ <=> 3-Oxohexanoyl-CoA + NADH + H+ (R04748, EC 1.1.1.35). Catalysed by 3-hydroxyacyl-CoA dehydrogenase / enoyl-CoA hydratase / 3-hydroxybutyryl-CoA epimerase: fadB; 3-hydroxyacyl-CoA dehydrogenase / enoyl-CoA hydratase / 3-hydroxybutyryl-CoA epimerase / enoyl-CoA isomerase: fadB.
24) 3-Oxohexanoyl-CoA <=> Butanoyl-CoA + Acetyl-CoA. Acetyl-CoA + Butanoyl-CoA <=> CoA + 3-Oxohexanoyl-CoA (R01177, EC 2.3.1.16, 2.3.1.9). Catalysed by acetyl-CoA C-acetyltransferase: yfcY (NCGM2_0747), NCGM2_2636, atoB (NCGM2_2975), NCGM2_3561, NCGM2_5119; acetyl-CoA acyltransferase: phaA, fadA, NCGM2_4592.
25) Butanoyl-CoA => Crotonoyl-CoA. Butanoyl-CoA + FAD <=> FADH2 + Crotonoyl-CoA (R01175, EC 1.3.8.1, 1.3.8.7, 1.3.99.-). Catalysed by butyryl-CoA dehydrogenase: acdA; acyl-CoA dehydrogenase: NCGM2_0521, NCGM2_0539, NCGM2_1657, NCGM2_2422, NCGM2_3206, NCGM2_3558; acyl-CoA dehydrogenase: fadE.
26) Crotonoyl-CoA <=> (S)-3-Hydroxybutanoyl-CoA. (S)-3-Hydroxybutanoyl-CoA <=> Crotonoyl-CoA + H2O (R03026, EC 4.2.1.17). Catalysed by enoyl-CoA hydratase: NCGM2_2520, fadB; 3-hydroxyacyl-CoA dehydrogenase / enoyl-CoA hydratase / 3-hydroxybutyryl-CoA epimerase: fadB; 3-hydroxyacyl-CoA dehydrogenase / enoyl-CoA hydratase / 3-hydroxybutyryl-CoA epimerase / enoyl-CoA isomerase: fadB.
27) (S)-3-Hydroxybutanoyl-CoA <=> Acetoacetyl-CoA. (S)-3-Hydroxybutanoyl-CoA + NAD+ <=> Acetoacetyl-CoA + NADH + H+ (R01975, EC 1.1.1.35). Catalysed by 3-hydroxyacyl-CoA dehydrogenase / enoyl-CoA hydratase / 3-hydroxybutyryl-CoA epimerase: fadB; 3-hydroxyacyl-CoA dehydrogenase / enoyl-CoA hydratase / 3-hydroxybutyryl-CoA epimerase / enoyl-CoA isomerase: fadB.
28) Acetoacetyl-CoA <=> Acetyl-CoA. 2 Acetyl-CoA <=> CoA + Acetoacetyl-CoA (R00238, EC 2.3.1.16, 2.3.1.9). Catalysed by acetyl-CoA C-acetyltransferase: yfcY, NCGM2_2636, atoB, NCGM2_3561, NCGM2_5119; acetyl-CoA acyltransferase: phaA, fadA, NCGM2_4592.

Further reactions
- Hexadecanoic acid <=> Palmitoyl-CoA. ATP + Hexadecanoic acid + CoA <=> AMP + Palmitoyl-CoA + Diphosphate (R01280, EC 6.2.1.3). Catalysed by long-chain-fatty-acid---CoA ligase: NCGM2_2508, fadD1 (NCGM2_4427), fadD2 (NCGM2_4428).
- (S)-3-Hydroxybutanoyl-CoA <=> (R)-3-Hydroxybutanoyl-CoA (R03276, EC 5.1.2.3). Catalysed by 3-hydroxyacyl-CoA dehydrogenase / enoyl-CoA hydratase / 3-hydroxybutyryl-CoA epimerase: fadB; 3-hydroxyacyl-CoA dehydrogenase / enoyl-CoA hydratase / 3-hydroxybutyryl-CoA epimerase / enoyl-CoA isomerase: fadB.
- Glutaryl-CoA => Crotonoyl-CoA. Glutaryl-CoA + FAD <=> FADH2 + Crotonoyl-CoA + CO2 (R02487, EC 1.3.8.6). Catalysed by glutaryl-CoA dehydrogenase: gcdH (NCGM2_5751).
- cis,cis-3,6-Dodecadienoyl-CoA <=> trans,cis-Lauro-2,6-dienoyl-CoA (R04756, EC 5.3.3.8). Catalysed by 3-hydroxyacyl-CoA dehydrogenase / enoyl-CoA hydratase / 3-hydroxybutyryl-CoA epimerase / enoyl-CoA isomerase: fadB.
- Primary alcohol <=> Aldehyde. Primary alcohol + NAD+ <=> Aldehyde + NADH + H+ (R00623, EC 1.1.1.1). Catalysed by S-(hydroxymethyl)glutathione dehydrogenase / alcohol dehydrogenase: adhC (NCGM2_4760); alcohol dehydrogenase, propanol-preferring: adhA (NCGM2_6201).
- Aldehyde <=> Fatty acid. Aldehyde + NAD+ + H2O <=> Fatty acid + NADH + H+ (R00631, EC 1.2.1.3). Catalysed by aldehyde dehydrogenase (NAD+): pchA (NCGM2_0626).
- Fatty acid => omega-Hydroxy fatty acid. Fatty acid + Oxygen + 2 Reduced rubredoxin + 2 H+ <=> omega-Hydroxy fatty acid + 2 Oxidized rubredoxin + H2O (R01347, EC 1.14.15.3). Catalysed by alkane 1-monooxygenase: alkB2 (NCGM2_2412), alkB1 (NCGM2_3586).
- Oxidized rubredoxin => Reduced rubredoxin. 2 Reduced rubredoxin + NAD+ + H+ <=> 2 Oxidized rubredoxin + NADH (R02000, EC 1.18.1.1). Catalysed by rubredoxin---NAD+ reductase: rubB (NCGM2_6116).
- Reduced rubredoxin + Alkane => Primary alcohol + Oxidized rubredoxin. Alkane + 2 Reduced rubredoxin + Oxygen + 2 H+ <=> 2 Oxidized rubredoxin + Primary alcohol + H2O (R02281, EC 1.14.15.3). Catalysed by alkane 1-monooxygenase: alkB2, alkB1.

Modules complete in this genome
- beta-Oxidation, acyl-CoA synthesis (M00086)
- beta-Oxidation (M00087)
